2-Oxocarboxylic acid metabolism - Skermania pinensis
KEGG pathway spin01210
Organism: Skermania pinensis (Prokaryotes > Bacteria > Actinomycetota > Skermania)
Projected from a reference pathway through KEGG orthologs, so not all of it need apply to this organism.
Class: Pathway map

[Valine/isoleucine biosynthesis, pyruvate => valine / 2-oxobutanoate => isoleucine (module M00019, complete in this genome)]
1) Pyruvate => (S)-2-Acetolactate. (S)-2-Acetolactate + CO2 <=> 2 Pyruvate (R00226, EC 2.2.1.6). Catalysed by acetolactate synthase I/II/III large subunit: KV203_08210, KV203_12460; acetolactate synthase I/III small subunit: ilvN (KV203_12455).
2) (S)-2-Acetolactate <=> 3-Hydroxy-3-methyl-2-oxobutanoic acid (R05071, EC 1.1.1.86). Catalysed by ketol-acid reductoisomerase: ilvC (KV203_12450).
3) 3-Hydroxy-3-methyl-2-oxobutanoic acid => (R)-2,3-Dihydroxy-3-methylbutanoate. (R)-2,3-Dihydroxy-3-methylbutanoate + NADP+ <=> 3-Hydroxy-3-methyl-2-oxobutanoic acid + NADPH + H+ (R04440, EC 1.1.1.86). Catalysed by ketol-acid reductoisomerase: ilvC.
Alternative to steps 2-3: (S)-2-Acetolactate => (R)-2,3-Dihydroxy-3-methylbutanoate. (R)-2,3-Dihydroxy-3-methylbutanoate + NADP+ <=> (S)-2-Acetolactate + NADPH + H+ (R04439, EC 1.1.1.86). Catalysed by ketol-acid reductoisomerase: ilvC.
4) (R)-2,3-Dihydroxy-3-methylbutanoate => 3-Methyl-2-oxobutanoic acid. (R)-2,3-Dihydroxy-3-methylbutanoate <=> 3-Methyl-2-oxobutanoic acid + H2O (R04441, EC 4.2.1.9). Catalysed by dihydroxy-acid dehydratase: ilvD (KV203_12470).
5) 3-Methyl-2-oxobutanoic acid <=> L-Valine. L-Valine + 2-Oxoglutarate <=> 3-Methyl-2-oxobutanoic acid + L-Glutamate (R01214, EC 2.6.1.42). Catalysed by branched-chain amino acid aminotransferase: KV203_06725.
6) New starting compound: 2-Oxobutanoate => (S)-2-Aceto-2-hydroxybutanoate. Pyruvate + 2-Oxobutanoate <=> (S)-2-Aceto-2-hydroxybutanoate + CO2 (R08648, EC 2.2.1.6). Catalysed by acetolactate synthase I/II/III large subunit: KV203_08210, KV203_12460; acetolactate synthase I/III small subunit: ilvN.
7) (S)-2-Aceto-2-hydroxybutanoate <=> (R)-3-Hydroxy-3-methyl-2-oxopentanoate (R05069, EC 1.1.1.86). Catalysed by ketol-acid reductoisomerase: ilvC.
8) (R)-3-Hydroxy-3-methyl-2-oxopentanoate => (R)-2,3-Dihydroxy-3-methylpentanoate. (R)-2,3-Dihydroxy-3-methylpentanoate + NADP+ <=> (R)-3-Hydroxy-3-methyl-2-oxopentanoate + NADPH + H+ (R05068, EC 1.1.1.86). Catalysed by ketol-acid reductoisomerase: ilvC.
9) (R)-2,3-Dihydroxy-3-methylpentanoate => (S)-3-Methyl-2-oxopentanoic acid. (R)-2,3-Dihydroxy-3-methylpentanoate <=> (S)-3-Methyl-2-oxopentanoic acid + H2O (R05070, EC 4.2.1.9). Catalysed by dihydroxy-acid dehydratase: ilvD.
10) (S)-3-Methyl-2-oxopentanoic acid <=> L-Isoleucine. L-Isoleucine + 2-Oxoglutarate <=> (S)-3-Methyl-2-oxopentanoic acid + L-Glutamate (R02199, EC 2.6.1.42). Catalysed by branched-chain amino acid aminotransferase: KV203_06725.

[Citrate cycle, first carbon oxidation, oxaloacetate => 2-oxoglutarate (module M00010, complete in this genome)]
1) Oxaloacetate + Acetyl-CoA => Citrate. Citrate + CoA <=> Acetyl-CoA + H2O + Oxaloacetate (R00351, EC 2.3.3.1). Catalysed by citrate synthase: KV203_16225, KV203_16250.
2) Citrate => Isocitrate. Citrate <=> cis-Aconitate + H2O (R01325, EC 4.2.1.3). Catalysed by aconitate hydratase: acnA (KV203_10230). Then: Isocitrate <=> cis-Aconitate + H2O (R01900, EC 4.2.1.3). Catalysed by aconitate hydratase: acnA. Alternatively: Citrate <=> Isocitrate (R01324, EC 4.2.1.3). Catalysed by aconitate hydratase: acnA.
3) Isocitrate => 2-Oxoglutarate. Isocitrate + NADP+ <=> Oxalosuccinate + NADPH + H+ (R01899, EC 1.1.1.42). Catalysed by isocitrate dehydrogenase: KV203_13495, KV203_16150. Then: Oxalosuccinate <=> 2-Oxoglutarate + CO2 (R00268, EC 1.1.1.42). Catalysed by isocitrate dehydrogenase: KV203_13495, KV203_16150. Alternatively: Isocitrate + NADP+ <=> 2-Oxoglutarate + CO2 + NADPH + H+ (R00267, EC 1.1.1.42). Catalysed by isocitrate dehydrogenase: KV203_13495, KV203_16150.

[Ornithine biosynthesis, glutamate => ornithine (module M00028, complete in this genome)]
1) L-Glutamate => N-Acetyl-L-glutamate. Acetyl-CoA + L-Glutamate <=> CoA + N-Acetyl-L-glutamate (R00259, EC 2.3.1.1). Catalysed by amino-acid N-acetyltransferase: KV203_11565; glutamate N-acetyltransferase / amino-acid N-acetyltransferase: argJ (KV203_11160); N-acetylglutamate synthase: KV203_02185.
2) N-Acetyl-L-glutamate => N-Acetyl-L-glutamate 5-phosphate. ATP + N-Acetyl-L-glutamate <=> ADP + N-Acetyl-L-glutamate 5-phosphate (R02649, EC 2.7.2.8). Catalysed by acetylglutamate kinase: argB (KV203_11155).
3) N-Acetyl-L-glutamate 5-phosphate => N-Acetyl-L-glutamate 5-semialdehyde. N-Acetyl-L-glutamate 5-semialdehyde + Orthophosphate + NADP+ <=> N-Acetyl-L-glutamate 5-phosphate + NADPH + H+ (R03443, EC 1.2.1.38). Catalysed by N-acetyl-gamma-glutamyl-phosphate reductase: argC (KV203_11165).
4) N-Acetyl-L-glutamate 5-semialdehyde => N-Acetylornithine. N-Acetylornithine + 2-Oxoglutarate <=> N-Acetyl-L-glutamate 5-semialdehyde + L-Glutamate (R02283, EC 2.6.1.11). Catalysed by acetylornithine/N-succinyldiaminopimelate aminotransferase: KV203_11150.
5) N-Acetylornithine => L-Ornithine. N-Acetylornithine + L-Glutamate <=> L-Ornithine + N-Acetyl-L-glutamate (R02282, EC 2.3.1.35). Catalysed by glutamate N-acetyltransferase / amino-acid N-acetyltransferase: argJ.

[Leucine biosynthesis, 2-oxoisovalerate => 2-oxoisocaproate (module M00432, complete in this genome)]
1) 3-Methyl-2-oxobutanoic acid + Acetyl-CoA => alpha-Isopropylmalate. alpha-Isopropylmalate + CoA <=> Acetyl-CoA + 3-Methyl-2-oxobutanoic acid + H2O (R01213, EC 2.3.3.13). Catalysed by 2-isopropylmalate synthase: leuA (KV203_01635).
2) alpha-Isopropylmalate => (2R,3S)-3-Isopropylmalate. alpha-Isopropylmalate <=> 2-Isopropylmaleate + H2O (R03968, EC 4.2.1.33). Catalysed by 3-isopropylmalate/(R)-2-methylmalate dehydratase large subunit: leuC (KV203_12395); 3-isopropylmalate/(R)-2-methylmalate dehydratase small subunit: leuD (KV203_12390). Then: (2R,3S)-3-Isopropylmalate <=> 2-Isopropylmaleate + H2O (R04001, EC 4.2.1.33). Catalysed by 3-isopropylmalate/(R)-2-methylmalate dehydratase large subunit: leuC; 3-isopropylmalate/(R)-2-methylmalate dehydratase small subunit: leuD.
3) (2R,3S)-3-Isopropylmalate => 4-Methyl-2-oxopentanoate. (2R,3S)-3-Isopropylmalate + NAD+ <=> (2S)-2-Isopropyl-3-oxosuccinate + NADH + H+ (R04426, EC 1.1.1.85). Catalysed by 3-isopropylmalate dehydrogenase: KV203_12440. Then: 4-Methyl-2-oxopentanoate + CO2 <=> (2S)-2-Isopropyl-3-oxosuccinate (R01652). Non-enzymatic.

[Isoleucine biosynthesis, pyruvate => 2-oxobutanoate (module M00535, partly present)]
1) Pyruvate => (R)-2-Methylmalate. Reaction R07399. No gene is listed for this step.
2) (R)-2-Methylmalate => 2-Methylmaleate. (R)-2-Methylmalate <=> 2-Methylmaleate + H2O (R03896, EC 4.2.1.35). Catalysed by 3-isopropylmalate/(R)-2-methylmalate dehydratase large subunit: leuC; 3-isopropylmalate/(R)-2-methylmalate dehydratase small subunit: leuD.
3) 2-Methylmaleate => D-erythro-3-Methylmalate. 2-Methylmaleate + H2O <=> D-erythro-3-Methylmalate (R03898, EC 4.2.1.35). Catalysed by 3-isopropylmalate/(R)-2-methylmalate dehydratase large subunit: leuC; 3-isopropylmalate/(R)-2-methylmalate dehydratase small subunit: leuD.
4) D-erythro-3-Methylmalate => 2-Oxobutanoate. 2-Oxobutanoate + CO2 + NADH + H+ <=> D-erythro-3-Methylmalate + NAD+ (R00994, EC 1.1.1.85). Catalysed by 3-isopropylmalate dehydrogenase: KV203_12440.

[Further reactions]
L-Aspartate => 4-Phospho-L-aspartate. ATP + L-Aspartate <=> ADP + 4-Phospho-L-aspartate (R00480, EC 2.7.2.4). Catalysed by aspartate kinase: KV203_01650.
4-Phospho-L-aspartate => L-Aspartate 4-semialdehyde. L-Aspartate 4-semialdehyde + Orthophosphate + NADP+ <=> 4-Phospho-L-aspartate + NADPH + H+ (R02291, EC 1.2.1.11). Catalysed by aspartate-semialdehyde dehydrogenase: KV203_01655.
2-Oxoglutarate <=> L-Glutamate. L-Alanine + 2-Oxoglutarate <=> Pyruvate + L-Glutamate (R00258, EC 2.6.1.2). Catalysed by alanine-synthesizing transaminase: KV203_18810.
2-Oxoglutarate => Succinyl-CoA. 2-Oxoglutarate + CoA + NAD+ <=> Succinyl-CoA + CO2 + NADH + H+ (R08549, EC 1.2.1.105). Catalysed by dihydrolipoyl dehydrogenase: lpdA (KV203_02415); multifunctional 2-oxoglutarate metabolism enzyme: KV203_04470.
2-Oxoadipate => Glutaryl-CoA. 2-Oxoadipate + CoA + NAD+ <=> Glutaryl-CoA + CO2 + NADH + H+ (R01933, EC 1.2.1.-). Catalysed by dihydrolipoyl dehydrogenase: lpdA.
Pyruvate => Acetyl-CoA. Pyruvate + CoA + NAD+ <=> Acetyl-CoA + CO2 + NADH + H+ (R00209, EC 1.2.1.104). Catalysed by pyruvate dehydrogenase E1 component: aceE (KV203_06420); dihydrolipoyl dehydrogenase: lpdA; pyruvate dehydrogenase E2 component (dihydrolipoyllysine-residue acetyltransferase): sucB (KV203_06710).
3-Methyl-2-oxobutanoic acid => 2-Methylpropanoyl-CoA. 3-Methyl-2-oxobutanoic acid + CoA + NAD+ <=> 2-Methylpropanoyl-CoA + CO2 + NADH + H+ (R01210, EC 1.2.1.25). Catalysed by dihydrolipoyl dehydrogenase: lpdA.
2-Oxobutanoate <=> (S)-2-Aminobutanoate. (S)-2-Aminobutanoate + 2-Oxoglutarate <=> 2-Oxobutanoate + L-Glutamate (R10991, EC 2.6.1.42). Catalysed by branched-chain amino acid aminotransferase: KV203_06725.
(S)-3-Methyl-2-oxopentanoic acid => (S)-2-Methylbutanoyl-CoA. (S)-3-Methyl-2-oxopentanoic acid + CoA + NAD+ <=> (S)-2-Methylbutanoyl-CoA + CO2 + NADH + H+ (R03171, EC 1.2.1.25). Catalysed by dihydrolipoyl dehydrogenase: lpdA.
alpha-Isopropylmalate => (2R,3S)-3-Isopropylmalate. (2R,3S)-3-Isopropylmalate <=> alpha-Isopropylmalate (R10170, EC 4.2.1.33). Catalysed by 3-isopropylmalate/(R)-2-methylmalate dehydratase large subunit: leuC; 3-isopropylmalate/(R)-2-methylmalate dehydratase small subunit: leuD.
(2R,3S)-3-Isopropylmalate => 4-Methyl-2-oxopentanoate. (2R,3S)-3-Isopropylmalate + NAD+ <=> 4-Methyl-2-oxopentanoate + CO2 + NADH + H+ (R10052, EC 1.1.1.85). Catalysed by 3-isopropylmalate dehydrogenase: KV203_12440.
4-Methyl-2-oxopentanoate <=> L-Leucine. L-Leucine + 2-Oxoglutarate <=> 4-Methyl-2-oxopentanoate + L-Glutamate (R01090, EC 2.6.1.42). Catalysed by branched-chain amino acid aminotransferase: KV203_06725.
4-Methyl-2-oxopentanoate => 3-Methylbutanoyl-CoA. 4-Methyl-2-oxopentanoate + CoA + NAD+ <=> 3-Methylbutanoyl-CoA + CO2 + NADH + H+ (R01651, EC 1.2.1.25). Catalysed by dihydrolipoyl dehydrogenase: lpdA.
2-(2'-Methylthio)ethylmalic acid <=> 3-(2'-Methylthio)ethylmalic acid (R08620, EC 4.2.1.170). Catalysed by 3-isopropylmalate/(R)-2-methylmalate dehydratase large subunit: leuC.
Links 2-Oxo-5-methylthiopentanoic acid and Homomethionine. 2-Oxo-5-methylthiopentanoic acid + L-Amino acid <=> Homomethionine + 2-Oxo acid (R08622, EC 2.6.1.-). Catalysed by branched-chain amino acid aminotransferase: KV203_06725.
2-(3'-Methylthio)propylmalic acid <=> 3-(3'-Methylthio)propylmalic acid (R08624, EC 4.2.1.170). Catalysed by 3-isopropylmalate/(R)-2-methylmalate dehydratase large subunit: leuC.
Links 2-Oxo-6-methylthiohexanoic acid and Dihomomethionine. 2-Oxo-6-methylthiohexanoic acid + L-Amino acid <=> Dihomomethionine + 2-Oxo acid (R08626, EC 2.6.1.-). Catalysed by branched-chain amino acid aminotransferase: KV203_06725.
2-(4'-Methylthio)butylmalic acid <=> 3-(4'-Methylthio)butylmalic acid (R08628, EC 4.2.1.170). Catalysed by 3-isopropylmalate/(R)-2-methylmalate dehydratase large subunit: leuC.
2-(5'-Methylthio)pentylmalic acid <=> 3-(5'-Methylthio)pentylmalic acid (R08634, EC 4.2.1.170). Catalysed by 3-isopropylmalate/(R)-2-methylmalate dehydratase large subunit: leuC.
2-(6'-Methylthio)hexylmalic acid <=> 3-(6'-Methylthio)hexylmalic acid (R08641, EC 4.2.1.170). Catalysed by 3-isopropylmalate/(R)-2-methylmalate dehydratase large subunit: leuC.
2-(7'-Methylthio)heptylmalic acid <=> 3-(7'-Methylthio)heptylmalic acid (R08645, EC 4.2.1.170). Catalysed by 3-isopropylmalate/(R)-2-methylmalate dehydratase large subunit: leuC.

[Modules complete in this genome]
Valine/isoleucine biosynthesis, pyruvate => valine / 2-oxobutanoate => isoleucine (M00019)
Ornithine biosynthesis, glutamate => ornithine (M00028)
Citrate cycle, first carbon oxidation, oxaloacetate => 2-oxoglutarate (M00010)
Citrate cycle, second carbon oxidation, 2-oxoglutarate => oxaloacetate (M00011)
Leucine biosynthesis, 2-oxoisovalerate => 2-oxoisocaproate (M00432)
Pyruvate oxidation, pyruvate => acetyl-CoA (M00307)
